Vitamin A metabolism in Streptococcus agalactiae BSU247
Subsystem of AGORA2 Streptococcus agalactiae BSU247, a genome-scale metabolic model of Streptococcus agalactiae BSU247, version 2.01. It holds 4 reactions and 7 genes.

1. Retinol Dehydrogenase (All-Trans), EC 1.1.1.1, 1.1.1.105
   Nicotinamide adenine dinucleotide + All-trans-Retinol <=> proton + Nicotinamide adenine dinucleotide - reduced + All-trans-Retinal  (cytosol)
   Genes: QOR44_RS07990 or SAG0099_RS114395 or SAG0099_RS117115 or SAG0099_RS117120

2. Retinol Isomerase (11-Cis), EC 5.2.1.7
   All-trans-Retinol <=> 11-cis-retinol  (cytosol)
   Genes: tpiA

3. Long-Chain-Alcohol O-Fatty-Acyltransferase, EC 2.3.1.75, 2.3.1.76, 2.3.1.135
   Palmitoyl-CoA (n-C16:0CoA) + 11-cis-retinol <=> 11-Cis-Retinyl-Palmitate + Coenzyme A  (cytosol)
   Genes: WP_032457659.1 or SAG0099_RS111505

4. Acyl-CoA:retinol O-acyltransferase
   Acyl coenzyme A + All-trans-Retinol <=> Retinyl Ester + Coenzyme A + proton  (cytosol)
   Genes: WP_032457659.1 or SAG0099_RS111505

Genes: WP_032457659.1, SAG0099_RS111505, QOR44_RS07990, SAG0099_RS114395, SAG0099_RS117115, SAG0099_RS117120, tpiA